Streptococcus gordonii str. Challis substr. CH1 (cgj-tang/MAMBO_MCMC_run): Transport, extracellular
Organism: Streptococcus gordonii str. Challis substr. CH1
81 reactions and 31 genes.
The model file names no subsystems; reactions are grouped by the subsystem or pathway that their identifiers have in BiGG, VMH, KEGG or MetaCyc, so a group may be only a fragment of its pathway.

1. 1,2 diacylglycerol transport (extracellular to cytoplasm, n-C18:0) (12DGR180ti)
   1,2-Diacyl-sn-glycerol (dioctadecanoyl, n-C18:0) [extracellular] => 1,2-Diacyl-sn-glycerol (dioctadecanoyl, n-C18:0) [cytosol]

2. 2-Demethylmenaquinone 8 uptake via ABC transporter (2DMMQ8abc)
   2-Demethylmenaquinone 8 [extracellular] + ATP [cytosol] + Water [cytosol] => 2-Demethylmenaquinone 8 [cytosol] + ADP [cytosol] + proton [cytosol] + hydrogenphosphate [cytosol]

3. 2-Oxobutanoate transport via proton symport, reversible (2OBUTt2r)
   2-Oxobutanoate [extracellular] + proton [extracellular] <=> 2-Oxobutanoate [cytosol] + proton [cytosol]

4. 4-Hydroxybenzoate transport via proton symport (4HBZt2)
   4-hydroxybenzoate [extracellular] + proton [extracellular] <=> 4-hydroxybenzoate [cytosol] + proton [cytosol]

5. acetaldehyde reversible transport (ACALDt)
   acetaldehyde [extracellular] <=> acetaldehyde [cytosol]

6. N-acetylneuraminic acid uptake via ABC transporter (ACNAMabc)
   N-acetylneuraminate [extracellular] + ATP [cytosol] + Water [cytosol] => N-acetylneuraminate [cytosol] + ADP [cytosol] + proton [cytosol] + hydrogenphosphate [cytosol]

7. acetate transporter (ACtr)
   acetate [extracellular] <=> acetate [cytosol]

8. adenine transport in via proton symport, reversible (ADEt2r)
   Adenine [extracellular] + proton [extracellular] <=> Adenine [cytosol] + proton [cytosol]

9. adenosine transport CNT3 (ADNCNT3tc)
   Adenosine [extracellular] + proton [extracellular] <=> Adenosine [cytosol] + proton [cytosol]

10. L-alanyl-L-aspartate transport via ABC system (ALAASPabc)
   L-alanyl-L-aspartate [extracellular] + ATP [cytosol] + Water [cytosol] => ADP [cytosol] + L-alanyl-L-aspartate [cytosol] + proton [cytosol] + hydrogenphosphate [cytosol]
   Genes: g.1638.peg.277 [g77] or g.1638.peg.14 [g78] or g.1638.peg.132 [g79] or g.1638.peg.790 [g80] or g.1638.peg.655 [g81] or g.1638.peg.990 [g82] or g.1638.peg.533 [g83]

11. L-alanyl-L-glutamine transport via ABC system (ALAGLNabc)
   L-alanyl-L-glutamine [extracellular] + ATP [cytosol] + Water [cytosol] => ADP [cytosol] + L-alanyl-L-glutamine [cytosol] + proton [cytosol] + hydrogenphosphate [cytosol]
   Genes: g.1638.peg.277 [g77] or g.1638.peg.14 [g78] or g.1638.peg.132 [g79] or g.1638.peg.790 [g80] or g.1638.peg.533 [g83] or g.1638.peg.990 [g82] or g.1638.peg.655 [g81]

12. L-alanyl-L-glutamate transport via ABC system (ALAGLUabc)
   L-alanyl-L-glutamate [extracellular] + ATP [cytosol] + Water [cytosol] => ADP [cytosol] + L-alanyl-L-glutamate [cytosol] + proton [cytosol] + hydrogenphosphate [cytosol]
   Genes: g.1638.peg.277 [g77] or g.1638.peg.14 [g78] or g.1638.peg.132 [g79] or g.1638.peg.790 [g80] or g.1638.peg.990 [g82] or g.1638.peg.533 [g83] or g.1638.peg.655 [g81]

13. L-alanylglycine transport via ABC system (ALAGLYabc)
   L-alanylglycine [extracellular] + ATP [cytosol] + Water [cytosol] => ADP [cytosol] + L-alanylglycine [cytosol] + proton [cytosol] + hydrogenphosphate [cytosol]
   Genes: g.1638.peg.277 [g77] or g.1638.peg.14 [g78] or g.1638.peg.132 [g79] or g.1638.peg.790 [g80] or g.1638.peg.990 [g82] or g.1638.peg.533 [g83] or g.1638.peg.655 [g81]

14. L-alanyl-L-histidine transport via ABC system (ALAHISabc)
   L-alanyl-L-histidine [extracellular] + ATP [cytosol] + Water [cytosol] => ADP [cytosol] + L-alanyl-L-histidine [cytosol] + proton [cytosol] + hydrogenphosphate [cytosol]
   Genes: g.1638.peg.277 [g77] or g.1638.peg.14 [g78] or g.1638.peg.132 [g79] or g.1638.peg.790 [g80] or g.1638.peg.655 [g81] or g.1638.peg.533 [g83] or g.1638.peg.990 [g82]

15. L-alanyl-L-leucine transport via ABC system (ALALEUabc)
   L-alanyl-L-leucine [extracellular] + ATP [cytosol] + Water [cytosol] => ADP [cytosol] + L-alanyl-L-leucine [cytosol] + proton [cytosol] + hydrogenphosphate [cytosol]
   Genes: g.1638.peg.277 [g77] or g.1638.peg.14 [g78] or g.1638.peg.132 [g79] or g.1638.peg.790 [g80] or g.1638.peg.655 [g81] or g.1638.peg.533 [g83] or g.1638.peg.990 [g82]

16. L-alanyl-L-threonine transport via ABC system (ALATHRabc)
   L-alanyl-L-threonine [extracellular] + ATP [cytosol] + Water [cytosol] => ADP [cytosol] + L-alanyl-L-threonine [cytosol] + proton [cytosol] + hydrogenphosphate [cytosol]
   Genes: g.1638.peg.277 [g77] or g.1638.peg.14 [g78] or g.1638.peg.132 [g79] or g.1638.peg.990 [g82] or g.1638.peg.533 [g83] or g.1638.peg.655 [g81] or g.1638.peg.790 [g80]

17. L-alanine reversible transport via proton symport (ALAt2r)
   L-alanine [extracellular] + proton [extracellular] <=> L-alanine [cytosol] + proton [cytosol]

18. L arginine transport in via proton symport (ARGt2)
   L-argininium(1+) [extracellular] + proton [extracellular] => L-argininium(1+) [cytosol] + proton [cytosol]

19. Y+LAT2 Utilized transport (r1667)
   L-argininium(1+) [extracellular] + Ornithine [cytosol] <=> L-argininium(1+) [cytosol] + Ornithine [extracellular]
   Genes: g.1638.peg.971 [g621]

20. Biotin transport via ABC system (BTNabc)
   ATP [cytosol] + Biotin [extracellular] + Water [cytosol] => ADP [cytosol] + Biotin [cytosol] + proton [cytosol] + hydrogenphosphate [cytosol]
   Genes: g.1638.peg.1229 [g139] or g.1638.peg.932 [g140]

21. Calcium transport via proton antiport, irreversible (CAt4i)
   calcium(2+) [extracellular] + proton [cytosol] => calcium(2+) [cytosol] + proton [extracellular]
   Genes: Unknown [g10]

22. Cob(1)alamin transport via ABC system (CBL1abc), EC 3.6.3.33
   ATP [cytosol] + Cob(I)alamin [extracellular] + Water [cytosol] => ADP [cytosol] + Cob(I)alamin [cytosol] + proton [cytosol] + hydrogenphosphate [cytosol]
   Genes: Unknown [g10] and g.1638.peg.1269 [g61] and g.1638.peg.1366 [g59] and g.1638.peg.1151 [g60]

23. L-cysteinylglycine transport via ABC system (CGLYabc)
   ATP [cytosol] + L-cysteinylglycine [extracellular] + Water [cytosol] => ADP [cytosol] + L-cysteinylglycine [cytosol] + proton [cytosol] + hydrogenphosphate [cytosol]
   Genes: g.1638.peg.277 [g77] or g.1638.peg.14 [g78] or g.1638.peg.132 [g79] or g.1638.peg.790 [g80] or g.1638.peg.655 [g81] or g.1638.peg.990 [g82] or g.1638.peg.533 [g83]

24. CO2 transporter via diffusion (CO2t)
   carbon dioxide [extracellular] <=> carbon dioxide [cytosol]
   Genes: Unknown [g10]

25. cytidine transport in via proton symport, reversible (CYTDt2r)
   Cytidine [extracellular] + proton [extracellular] <=> Cytidine [cytosol] + proton [cytosol]

26. deoxyadenosine transport in via proton symport reversible (DADNt2r)
   2-deoxyadenosine [extracellular] + proton [extracellular] <=> 2-deoxyadenosine [cytosol] + proton [cytosol]

27. M-diaminopimelic acid ABC transport (DAPabc)
   meso-2,6-Diaminoheptanedioate [extracellular] + ATP [cytosol] + Water [cytosol] => meso-2,6-Diaminoheptanedioate [cytosol] + ADP [cytosol] + proton [cytosol] + hydrogenphosphate [cytosol]
   Genes: Unknown [g10]

28. deoxycytidine transport in via proton symport reversible (DCYTt2r)
   Deoxycytidine [extracellular] + proton [extracellular] <=> Deoxycytidine [cytosol] + proton [cytosol]

29. Deoxyguanosine transport via proton symport reversible (DGSNt2r)
   Deoxyguanosine [extracellular] + proton [extracellular] <=> Deoxyguanosine [cytosol] + proton [cytosol]

30. ethanol reversible transport (ETOHt), EC 2.8.2.4
   ethanol [extracellular] <=> ethanol [cytosol]

31. iron III transport (FE3t4)
   Fe3+ [extracellular] => Fe3+ [cytosol]
   Genes: g.1638.peg.247 [g229] and g.1638.peg.831 [g230]

32. formate transport via diffusion (FORt)
   Formate [extracellular] <=> Formate [cytosol]

33. Glycoaldehydye reversible transport (GCALDt)
   glycolaldehyde [extracellular] <=> glycolaldehyde [cytosol]

34. L-glutamine reversible transport via proton symport (GLNt2r)
   L-glutamine [extracellular] + proton [extracellular] <=> L-glutamine [cytosol] + proton [cytosol]

35. Glycyl-L-asparagine transport via ABC system (GLYASNabc)
   ATP [cytosol] + Glycyl-L-asparagine [extracellular] + Water [cytosol] => ADP [cytosol] + Glycyl-L-asparagine [cytosol] + proton [cytosol] + hydrogenphosphate [cytosol]
   Genes: g.1638.peg.277 [g77] or g.1638.peg.14 [g78] or g.1638.peg.132 [g79] or g.1638.peg.655 [g81] or g.1638.peg.990 [g82] or g.1638.peg.533 [g83] or g.1638.peg.790 [g80]

36. Glycyl-L-aspartate transport via ABC system (GLYASPabc)
   ATP [cytosol] + Glycyl-L-aspartate [extracellular] + Water [cytosol] => ADP [cytosol] + Glycyl-L-aspartate [cytosol] + proton [cytosol] + hydrogenphosphate [cytosol]
   Genes: g.1638.peg.277 [g77] or g.1638.peg.14 [g78] or g.1638.peg.132 [g79] or g.1638.peg.655 [g81] or g.1638.peg.533 [g83] or g.1638.peg.990 [g82] or g.1638.peg.790 [g80]

37. glycerol transport via channel (GLYCt), EC 1.1.3.15
   Glycerol [cytosol] <=> Glycerol [extracellular]
   Genes: g.1638.peg.1908 [g289]

38. Glycyl-L-glutamine transport via ABC system (GLYGLNabc)
   ATP [cytosol] + Glycyl-L-glutamine [extracellular] + Water [cytosol] => ADP [cytosol] + Glycyl-L-glutamine [cytosol] + proton [cytosol] + hydrogenphosphate [cytosol]
   Genes: g.1638.peg.277 [g77] or g.1638.peg.14 [g78] or g.1638.peg.132 [g79] or g.1638.peg.990 [g82] or g.1638.peg.533 [g83] or g.1638.peg.655 [g81] or g.1638.peg.790 [g80]

39. Glycyl-L-glutamate transport via ABC system (GLYGLUabc)
   ATP [cytosol] + Glycyl-L-glutamate [extracellular] + Water [cytosol] => ADP [cytosol] + Glycyl-L-glutamate [cytosol] + proton [cytosol] + hydrogenphosphate [cytosol]
   Genes: g.1638.peg.277 [g77] or g.1638.peg.14 [g78] or g.1638.peg.132 [g79] or g.1638.peg.790 [g80] or g.1638.peg.655 [g81] or g.1638.peg.533 [g83] or g.1638.peg.990 [g82]

40. transport of Glycylleucine by the apical PEPT1 amino acid transporters across the brush border cells of the enterocytes of the intestine and renal cells (GLYLEUPEPT1tc)
   Glycylleucine [extracellular] + proton [extracellular] => Glycylleucine [cytosol] + proton [cytosol]
   Genes: g.1638.peg.277 [g77] or g.1638.peg.14 [g78] or g.1638.peg.132 [g79] or g.1638.peg.790 [g80] or g.1638.peg.990 [g82] or g.1638.peg.533 [g83] or g.1638.peg.655 [g81]

41. hydrolysis of Glycylleucine in the small intestine for cellular uptake (GLYLEUHYDROc), EC 3.4.11.2
   Glycylleucine + Water <=> Glycine + L-leucine  (cytosol)
   Genes: g.1638.peg.410 [g75] or g.1638.peg.874 [g76]

42. hydrolysis of Prolylglycine in the small intestine for cellular uptake (GLYPROPRO1c), EC 3.4.13.18
   Glycylproline + Water <=> Glycine + L-proline  (cytosol)
   Genes: g.1638.peg.410 [g75] or g.1638.peg.874 [g76]

43. glycine reversible transport via proton symport (GLYt2r)
   Glycine [extracellular] + proton [extracellular] <=> Glycine [cytosol] + proton [cytosol]

44. L-proline reversible transport via proton symport (PROt2r)
   proton [extracellular] + L-proline [extracellular] <=> proton [cytosol] + L-proline [cytosol]

45. Glycyl-L-methionine transport via ABC system (GLYMETabc)
   ATP [cytosol] + Glycyl-L-methionine [extracellular] + Water [cytosol] => ADP [cytosol] + Glycyl-L-methionine [cytosol] + proton [cytosol] + hydrogenphosphate [cytosol]
   Genes: g.1638.peg.277 [g77] or g.1638.peg.14 [g78] or g.1638.peg.132 [g79] or g.1638.peg.655 [g81] or g.1638.peg.990 [g82] or g.1638.peg.533 [g83] or g.1638.peg.790 [g80]

46. Glycyl-L-phenylalanine transport via ABC system (GLYPHEabc)
   ATP [cytosol] + Glycylphenylalanine [extracellular] + Water [cytosol] => ADP [cytosol] + Glycylphenylalanine [cytosol] + proton [cytosol] + hydrogenphosphate [cytosol]
   Genes: g.1638.peg.277 [g77] or g.1638.peg.14 [g78] or g.1638.peg.132 [g79] or g.1638.peg.655 [g81] or g.1638.peg.990 [g82] or g.1638.peg.533 [g83] or g.1638.peg.790 [g80]

47. Glycyl-L-proline transport via ABC system (GLYPROabc)
   ATP [cytosol] + Glycylproline [extracellular] + Water [cytosol] => ADP [cytosol] + Glycylproline [cytosol] + proton [cytosol] + hydrogenphosphate [cytosol]
   Genes: g.1638.peg.277 [g77] or g.1638.peg.14 [g78] or g.1638.peg.132 [g79] or g.1638.peg.655 [g81] or g.1638.peg.990 [g82] or g.1638.peg.533 [g83] or g.1638.peg.790 [g80]

48. Guanine transport (GUAt), EC 1.11.1.9
   Guanine [extracellular] <=> Guanine [cytosol]

49. guanine transport in via proton symport (GUAt2)
   Guanine [extracellular] + proton [extracellular] => Guanine [cytosol] + proton [cytosol]

50. H2O transport via diffusion (H2Ot)
   Water [extracellular] <=> Water [cytosol]
   Genes: Unknown [g10]

51. h2s transport (diffusion) (H2St)
   Hydrogen sulfide [extracellular] <=> Hydrogen sulfide [cytosol]

52. Mercury (Hg+2) ABC transporter (HG2abc)
   ATP [cytosol] + Water [cytosol] + Hg2+ [cytosol] => ADP [cytosol] + proton [cytosol] + Hg2+ [extracellular] + hydrogenphosphate [cytosol]
   Genes: g.1638.peg.1431 [g144]

53. Inosine transport (diffusion) (INSt)
   Inosine [extracellular] <=> Inosine [cytosol]

54. Inulin import through ABC transport system (INULINabc)
   ATP [cytosol] + Water [cytosol] + Chicory inulin, 30 monosaccharide units (29 fru, 1 glc) on average [extracellular] => ADP [cytosol] + proton [cytosol] + Chicory inulin, 30 monosaccharide units (29 fru, 1 glc) on average [cytosol] + hydrogenphosphate [cytosol]

55. L-lysine reversible transport via proton symport (LYSt2r)
   proton [extracellular] + L-lysinium(1+) [extracellular] <=> proton [cytosol] + L-lysinium(1+) [cytosol]

56. L-lactate reversible transport via proton symport (L_LACt2r)
   proton [extracellular] + (S)-lactate [extracellular] <=> proton [cytosol] + (S)-lactate [cytosol]

57. L-methionyl-L-alanine transport via ABC system (METALAabc)
   ATP [cytosol] + Water [cytosol] + L-methionyl-L-alanine [extracellular] => ADP [cytosol] + proton [cytosol] + L-methionyl-L-alanine [cytosol] + hydrogenphosphate [cytosol]
   Genes: g.1638.peg.277 [g77] or g.1638.peg.14 [g78] or g.1638.peg.132 [g79] or g.1638.peg.655 [g81] or g.1638.peg.990 [g82] or g.1638.peg.533 [g83] or g.1638.peg.790 [g80]

58. L-methionine reversible transport via proton symport (METt2r)
   proton [extracellular] + L-methionine [extracellular] <=> proton [cytosol] + L-methionine [cytosol]

59. Menaquinone secretion/ uptake (menaquinone 8) (MK8t)
   Menaquinone 8 [cytosol] <=> Menaquinone 8 [extracellular]

60. Nicotinic acid transport by proton symport reversible (NACt2r)
   proton [cytosol] + Nicotinate [cytosol] <=> proton [extracellular] + Nicotinate [extracellular]

61. NH4tb, EC 3.2.1.18
   Ammonium [extracellular] <=> Ammonium [cytosol]

62. NMN permease (NMNP)
   NMN [extracellular] => NMN [cytosol]
   Genes: g.1638.peg.1421 [g382] or g.1638.peg.1089 [g383]

63. o2 transport (diffusion) (O2t), EC 3.1.3.5
   O2 [extracellular] <=> O2 [cytosol]
   Genes: Unknown [g10]

64. fatty acid transport via diffusion (OCDCAtr)
   octadecanoate (n-C18:0) [extracellular] <=> octadecanoate (n-C18:0) [cytosol]

65. Lead (Pb+2) ABC transporter (PBt)
   ATP [cytosol] + Water [cytosol] + Lead [cytosol] => ADP [cytosol] + proton [cytosol] + Lead [extracellular] + hydrogenphosphate [cytosol]
   Genes: g.1638.peg.1431 [g144]

66. Pantothenate transport via ECF transporter (PNTOabc)
   ATP [cytosol] + Water [cytosol] + (R)-Pantothenate [extracellular] => ADP [cytosol] + proton [cytosol] + hydrogenphosphate [cytosol] + (R)-Pantothenate [cytosol]

67. Pyridoxamine transport via ECF transporter (PYDAMabc)
   ATP [cytosol] + Water [cytosol] + Pyridoxamine [extracellular] => ADP [cytosol] + proton [cytosol] + hydrogenphosphate [cytosol] + Pyridoxamine [cytosol]

68. Pyridoxine transport via ECF transporter (PYDXNabc)
   ATP [cytosol] + Water [cytosol] + Pyridoxine [extracellular] => ADP [cytosol] + proton [cytosol] + hydrogenphosphate [cytosol] + Pyridoxine [cytosol]

69. Pyridoxal transport via ECF transporter (PYDXabc)
   ATP [cytosol] + Water [cytosol] + Pyridoxal [extracellular] => ADP [cytosol] + proton [cytosol] + hydrogenphosphate [cytosol] + Pyridoxal [cytosol]

70. Ubiquinone-8 uptake via ABC transporter (Q8abc)
   ATP [cytosol] + Water [cytosol] + Ubiquinone-8 [extracellular] => ADP [cytosol] + proton [cytosol] + hydrogenphosphate [cytosol] + Ubiquinone-8 [cytosol]

71. riboflavin transport in via proton symport reversible (RIBFLVt2r)
   proton [extracellular] + Riboflavin [extracellular] <=> proton [cytosol] + Riboflavin [cytosol]
   Genes: g.1638.peg.970 [g457]

72. Siroheme transport via ABC system (SHEMEabc)
   ATP [cytosol] + Water [cytosol] + Siroheme [extracellular] => ADP [cytosol] + proton [cytosol] + hydrogenphosphate [cytosol] + Siroheme [cytosol]

73. succinate transport via proton symport (SUCCt2r)
   proton [extracellular] + Succinate [extracellular] <=> proton [cytosol] + Succinate [cytosol]

74. thymidine transport in via proton symport reversible (THMDt2r)
   proton [extracellular] + Thymidine [extracellular] <=> proton [cytosol] + Thymidine [cytosol]

75. Thiamine transport in via proton  antiport (THMt3)
   proton [cytosol] + Thiamin [extracellular] <=> proton [extracellular] + Thiamin [cytosol]
   Genes: Unknown [g10]

76. Tyramine transport in via proton symport reversible (TYMt2r)
   proton [extracellular] + tyraminium [extracellular] <=> proton [cytosol] + tyraminium [cytosol]

77. uridine transport in via proton symport reversible (URIt2r)
   proton [extracellular] + Uridine [extracellular] <=> proton [cytosol] + Uridine [cytosol]

78. Major Facilitator(MFS) TCDB:2.A.1.14.6 (r2137)
   Chloride [extracellular] <=> Chloride [cytosol]
   Genes: g.1638.peg.702 [g622]

79. cadmium transport out via antiport, reversible (CD2t6r)
   Cadmium [cytosol] + proton [extracellular] + potassium [extracellular] <=> Cadmium [extracellular] + proton [cytosol] + potassium [cytosol]
   Genes: g.1638.peg.1939 [g145] or g.1638.peg.1651 [g146]

80. potassium transport via uniport reversible (facilitated diffusion) (Kt1r)
   potassium [extracellular] <=> potassium [cytosol]
   Genes: g.1638.peg.1032 [g341]

81. potassium proton antiporter irreversible (Kt3)
   proton [extracellular] + potassium [cytosol] => proton [cytosol] + potassium [extracellular]
   Genes: g.1638.peg.292 [g342] or g.1638.peg.576 [g343] or g.1638.peg.38 [g344] or g.1638.peg.394 [g345]